AGORA2 Streptococcus pneumoniae GA41565: Glycolysis/gluconeogenesis
Organism: Streptococcus pneumoniae GA41565
30 reactions and 29 genes.

1. 6-phospho-beta-glucosidase, EC 3.2.1.86
   H2O + Salicin 6-phosphate -> 2-(Hydroxymethyl)phenol + D-Glucose 6-phosphate  (cytosol)
   Genes: CN07_RS06690 or CN07_RS06035

2. alpha-D-Glucose 6-phosphate ketol-isomerase, EC 5.3.1.9
   D-Glucose 6-phosphate <-> beta-D-glucose 6-phosphate  (cytosol)
   Genes: CN07_RS13760

3. beta-D-Glucose 6-phosphate ketol-isomerase, EC 5.3.1.9
   beta-D-glucose 6-phosphate <-> D-Fructose 6-phosphate  (cytosol)
   Genes: CN07_RS13760

4. Phosphofructokinase, EC 2.7.1.11
   ATP + D-Fructose 6-phosphate -> ADP + D-Fructose 1,6-bisphosphate + H+  (cytosol)
   Genes: 760814.3.844_22.peg

5. Fructose-Bisphosphate Aldolase, EC 4.1.2.13
   D-Fructose 1,6-bisphosphate <-> Dihydroxyacetone phosphate + Glyceraldehyde 3-phosphate  (cytosol)
   Genes: 760814.3.559_5.peg

6. Triose-Phosphate Isomerase, EC 5.3.1.1
   Dihydroxyacetone phosphate <-> Glyceraldehyde 3-phosphate  (cytosol)
   Genes: 760814.3.1552_45.peg

7. glyceraldehyde-3-phosphate dehydrogenase (NADP+) irreversible
   Glyceraldehyde 3-phosphate + H2O + NADP+ -> 3-Phospho-D-glycerate + 2 H+ + NADPH  (cytosol)
   Genes: CN07_RS08595

8. Phosphoglycerate Kinase, EC 2.7.2.3
   3-Phospho-D-glycerate + ATP <-> 3-Phospho-D-glyceroyl phosphate + ADP  (cytosol)
   Genes: 760814.3.468_30.peg

9. Glyceraldehyde-3-Phosphate Dehydrogenase, EC 1.2.1.12, 1.2.1.59
   Glyceraldehyde 3-phosphate + NAD+ + phosphate <-> 3-Phospho-D-glyceroyl phosphate + H+ + NADH  (cytosol)
   Genes: 760814.3.2055_11.peg

10. D-Glyceraldehyde-3-phosphate:NADP+ oxidoreductase(phosphorylating), EC 1.2.1.13, 1.2.1.59
   Glyceraldehyde 3-phosphate + NADP+ + phosphate <-> 3-Phospho-D-glyceroyl phosphate + H+ + NADPH  (cytosol)
   Genes: 760814.3.1075_12.peg

11. Phosphoglycerate Mutase, EC 5.4.2.1, 5.4.2.11, 5.4.2.12
   D-Glycerate 2-phosphate <-> 3-Phospho-D-glycerate  (cytosol)
   Genes: 760814.3.1614_33.peg

12. Glucose-6-Phosphate Isomerase, EC 5.3.1.9
   D-Glucose 6-phosphate <-> D-Fructose 6-phosphate  (cytosol)
   Genes: 760814.3.2117_27.peg

13. Phosphoglucomutase, EC 5.4.2.2, 5.4.2.5, 5.4.2.8
   D-Glucose 1-phosphate <-> D-Glucose 6-phosphate  (cytosol)
   Genes: CN07_RS10410

14. Salicin 6 phosphate glucohydrolase, EC 3.2.1.86
   H2O + Salicin 6-phosphate -> 2-(Hydroxymethyl)phenol + beta-D-glucose 6-phosphate  (cytosol)
   Genes: CN07_RS06690 or CN07_RS06035

15. Arbutin 6-phosphate glucohydrolase, EC 3.2.1.86
   Arbutin 6-phosphate + H2O -> D-Glucose 6-phosphate + Hydroquinone  (cytosol)
   Genes: CN07_RS06035 or CN07_RS06690

16. Arbutin 6-phosphate glucohydrolase, EC 3.2.1.86
   Arbutin 6-phosphate + H2O -> beta-D-glucose 6-phosphate + Hydroquinone  (cytosol)
   Genes: CN07_RS06035 or CN07_RS06690

17. Acetyl Coenzyme A Synthetase, EC 6.2.1.1
   Acetate + ATP + CoA -> Acetyl-CoA + AMP + Diphosphate  (cytosol)

18. pyruvate dehydrogenase (dihydrolipoamide) reversible, EC 2.3.1.12
   S-Acetyldihydrolipoamide + CoA <-> Acetyl-CoA + dihydrolipoamide  (cytosol)
   Genes: CN07_RS08710

19. pyruvate dehydrogenase (dihydrolipoamide dehydrogenase), EC 1.8.1.4
   dihydrolipoamide + NAD+ -> H+ + lipoamide + NADH  (cytosol)
   Genes: CN07_RS08705 or CN07_RS10855

20. alcohol dehydrogenase (ethanol), EC 1.1.1.1, 1.1.1.71
   Ethanol + NAD+ <-> Acetaldehyde + H+ + NADH  (cytosol)
   Genes: CN07_RS13440 or CN07_RS04790 or CN07_RS12425

21. 6-phospho-beta-glucosidase, EC 3.2.1.86
   6-Phospho-beta-D-glucosyl-(1,4)-D-glucose + H2O -> D-Glucose 6-phosphate + D-glucose  (cytosol)
   Genes: CN07_RS06035 or CN07_RS06690

22. aldose 1-epimerase (glucose), reversible, EC 5.1.3.3
   beta D-glucose <-> D-glucose  (cytosol)
   Genes: CN07_RS03845

23. Hexokinase (D-Glucose:ATP), EC 2.7.1.1, 2.7.1.2
   ATP + D-glucose -> ADP + D-Glucose 6-phosphate + H+  (cytosol)
   Genes: CN07_RS06415

24. Enolase, EC 4.2.1.11
   D-Glycerate 2-phosphate <-> H2O + Phosphoenolpyruvate  (cytosol)
   Genes: 760814.3.1084_3.peg

25. Pyruvate Kinase, EC 2.7.1.40
   ADP + H+ + Phosphoenolpyruvate -> ATP + Pyruvate  (cytosol)
   Genes: 760814.3.845_36.peg

26. L-Lactate Dehydrogenase, EC 1.1.1.27
   L-lactate + NAD+ <-> H+ + NADH + Pyruvate  (cytosol)
   Genes: CN07_RS08950

27. fructose-1-phosphate kinase, EC 2.7.1.56
   ATP + D-Fructose 1-phosphate -> ADP + D-Fructose 1,6-bisphosphate + H+  (cytosol)
   Genes: CN07_RS07385 and CN07_RS08825

28. glucose-1-phosphate adenylyltransferase, EC 2.7.7.27
   ATP + D-Glucose 1-phosphate + H+ -> ADP alpha-D-glucoside(2-) + Diphosphate  (cytosol)
   Genes: CN07_RS08610 and CN07_RS08605

29. ATPD-glucose 6-phosphotransferase, EC 2.7.1.1
   ATP + beta D-glucose -> ADP + beta-D-glucose 6-phosphate + H+  (cytosol)
   Genes: CN07_RS06415

30. Phosphofructokinase, EC 2.7.1.11
   ATP + D-Tagatose 6-phosphate -> ADP + H+ + D-Tagatose 1,6-biphosphate  (cytosol)
   Genes: (CN07_RS08825 and CN07_RS07385) or CN07_RS07490

Genes: CN07_RS06690, CN07_RS06035, CN07_RS13440, CN07_RS04790, CN07_RS12425, CN07_RS08595, 760814.3.1084_3.peg, 760814.3.559_5.peg, CN07_RS07385, CN07_RS08825, CN07_RS13760, CN07_RS03845, 760814.3.2055_11.peg, 760814.3.1075_12.peg, CN07_RS08610, CN07_RS08605, CN07_RS06415, CN07_RS08950, CN07_RS08710, CN07_RS08705, CN07_RS10855, 760814.3.844_22.peg, CN07_RS07490, 760814.3.2117_27.peg, 760814.3.468_30.peg, 760814.3.1614_33.peg, CN07_RS10410, 760814.3.845_36.peg, 760814.3.1552_45.peg